Psychrobacter_sp__S40_bc35__testmultiplegenomes_RAST_fbamodel_SEED_model (TheMEMOLab/SalmonMicrobialGenomeAtlas_SMGA): Glycerolipid metabolism
Organism: Psychrobacter sp.
3 reactions and 8 genes.
The model file names no subsystems; reactions are grouped by the subsystem or pathway that their identifiers have in BiGG, VMH, KEGG or MetaCyc, so a group may be only a fragment of its pathway.

1. ATP:glycerol 3-phosphotransferase (rxn00615_c0), EC 2.7.1.30
   ATP + Glycerol => ADP + H+ + Glycerol-3-phosphate  (cytosol_0)
   Genes: Psychrobacter_sp._S40_bc35__testmultiplegenomes.RAST.CDS.2885 or Psychrobacter_sp._S40_bc35__testmultiplegenomes.RAST.CDS.997

2. Glycerol:NAD+ oxidoreductase (rxn00763_c0), EC 1.1.1.-, 1.1.1.1, 1.1.1.21
   NAD + Glycerol <=> NADH + H+ + D-Glyceraldehyde  (cytosol_0)
   Genes: Psychrobacter_sp._S40_bc35__testmultiplegenomes.RAST.CDS.2256 or Psychrobacter_sp._S40_bc35__testmultiplegenomes.RAST.CDS.2465

3. D-Glyceraldehyde:NAD+ oxidoreductase (rxn01286_c0), EC 1.2.1.3
   H2O + NAD + D-Glyceraldehyde => NADH + 2 H+ + Glycerate  (cytosol_0)
   Genes: Psychrobacter_sp._S40_bc35__testmultiplegenomes.RAST.CDS.2332 or Psychrobacter_sp._S40_bc35__testmultiplegenomes.RAST.CDS.2831 or Psychrobacter_sp._S40_bc35__testmultiplegenomes.RAST.CDS.2272 or Psychrobacter_sp._S40_bc35__testmultiplegenomes.RAST.CDS.148